One subsystem of AGORA2 Escherichia coli EC1849, a genome-scale metabolic model of Escherichia coli EC1849, version 2.01: 29 reactions and 32 genes.

1. 4-amino-4-deoxychorismate synthase, EC 2.6.1.85
   chorismate + L-glutamine => 4-amino-4-deoxychorismate + L-glutamate  (cytosol)
   Genes: 1005544.3.2251_22.peg or 1005544.3.4092_21.peg
   MetaNetX MNXR30623

2. 4-aminobenzoate synthase, EC 4.1.3.38
   4-amino-4-deoxychorismate => 4-Aminobenzoate + H+ + Pyruvate  (cytosol)
   Genes: 1005544.3.1415.peg
   MetaNetX MNXR467

3. dihydropteroate synthase, EC 2.5.1.15
   2-Amino-4-hydroxy-6-hydroxymethyl-7,8-dihydropteridine + 4-Aminobenzoate => Dihydropteroate + H2O  (cytosol)
   Genes: (BD85_RS06700 or WP_000764731.1) or WP_000445231.1
   MetaNetX MNXR1587

4. dihydrofolate synthase, EC 6.3.2.12
   ATP + Dihydropteroate + L-glutamate => ADP + 7,8-Dihydrofolate + H+ + phosphate  (cytosol)
   Genes: 1005544.3.2971_11_19.peg
   MetaNetX MNXR32670

5. dihydrofolate reductase, EC 1.5.1.3
   7,8-Dihydrofolate + NADP+ <=> Folate + NADPH  (cytosol)
   Genes: BD85_RS15325 or (BD85_RS24685 or WP_000624372.1)
   MetaNetX MNXR2269

6. Dihydrofolate Reductase, EC 1.5.1.3
   7,8-Dihydrofolate + H+ + NADPH <=> NADP+ + 5,6,7,8-Tetrahydrofolate  (cytosol)
   Genes: 1005544.3.34_12.peg
   Rhea 15012; KEGG R00939; MetaNetX MNXR97401

7. 5-Formyltetrahydrofolate:L-glutamate N-formiminotransferase
   5-formyltetrahydrofolate(2-) + L-glutamate <=> H+ + N-Formyl-L-glutamate + 5,6,7,8-Tetrahydrofolate  (cytosol)
   Genes: WP_000004459.1 or BD85_RS06235

8. TetrahydrofolateL-glutamate gamma-ligase (ADP-forming), EC 6.3.2.17
   ATP + L-glutamate + 5,6,7,8-Tetrahydrofolate => ADP + H+ + phosphate + Tetrahydrofolyl-[Glu](2)  (cytosol)
   Genes: 1005544.3.2971_11_19.peg
   MetaNetX MNXR82872

9. Glutamate formiminotransferase (EC 2.1.2.5) @ Glutamate formyltransferase
   5-Formiminotetrahydrofolate + L-glutamate <=> N-Formimidoyl-L-glutamate + H+ + 5,6,7,8-Tetrahydrofolate  (cytosol)
   Genes: BD85_RS06235 or WP_000004459.1
   MetaNetX MNXR32839

10. Glycine Cleavage System, EC 2.1.2.10
   Glycine + NAD+ + 5,6,7,8-Tetrahydrofolate => CO2 + 5,10-Methylenetetrahydrofolate + NADH + Ammonium  (cytosol)
   Genes: BD85_RS09890 or WP_001028610.1
   MetaNetX MNXR83036

11. methylenetetrahydrofolate reductase NADPH2, EC 1.5.1.20
   5-Methyltetrahydrofolate + NADP+ <=> 2 H+ + 5,10-Methylenetetrahydrofolate + NADPH  (cytosol)
   Genes: BD85_RS02615 or WP_001008791.1
   MetaNetX MNXR3645

12. Methylenetetrahydrofolate Dehydrogenase (NADP), EC 1.5.1.5
   5,10-Methylenetetrahydrofolate + NADP+ <=> 5,10-Methenyltetrahydrofolate + NADPH  (cytosol)
   Genes: BD85_RS22175 and BD85_RS22175
   Rhea 22815; KEGG R01220; MetaNetX MNXR101749

13. aminomethyltransferase
   5-formyltetrahydrofolate(2-) + H+ <=> H2O + 5,10-Methenyltetrahydrofolate  (cytosol)
   Genes: BD85_RS09890 or WP_001028610.1
   MetaNetX MNXR2272

14. Methenyltetrahydrofolate Cyclohydrolase, EC 3.5.4.9
   H2O + 5,10-Methenyltetrahydrofolate <=> 10-Formyltetrahydrofolate + H+  (cytosol)
   Genes: BD85_RS22175 and BD85_RS22175
   Rhea 23703; KEGG R01655; MetaNetX MNXR101748

15. Folylpolyglutamate Synthetase (10Fthf), EC 6.3.2.17
   10-Formyltetrahydrofolate + ATP + 4 L-glutamate => 10-formyltetrahydrofolate-[Glu](5) + ADP + 3 H2O + H+ + phosphate  (cytosol)
   Genes: BD85_RS11020 and BD85_RS11020
   MetaNetX MNXR81305

16. formyltetrahydrofolate deformylase, EC 3.5.1.10
   10-Formyltetrahydrofolate + H2O => Formate + H+ + 5,6,7,8-Tetrahydrofolate  (cytosol)
   Genes: WP_000555853.1 or BD85_RS17340
   MetaNetX MNXR2317

17. rxn03005
   N2-Formyl-N1-(5-phospho-D-ribosyl)glycinamide + 2 H+ + 5,6,7,8-Tetrahydrofolate <=> N1-(5-Phospho-D-ribosyl)glycinamide + H2O + 5,10-Methenyltetrahydrofolate  (cytosol)
   Genes: WP_001028610.1 or BD85_RS09890

18. dihydropteroate synthase, EC 2.5.1.15
   2-Amino-4-hydroxy-6-hydroxymethyl-7,8-dihydropteridine diphosphate + 4-Aminobenzoate => Dihydropteroate + Diphosphate  (cytosol)
   Genes: 1005544.3.3934.peg
   MetaNetX MNXR69004

19. alkaline phosphatase (Dihydroneopterin), EC 3.1.3.1
   7,8-dihydroneopterin 3-triphosphate(4-) + 3 H2O => Dihydroneopterin + 2 H+ + 3 phosphate  (cytosol)
   Genes: WP_001301493.1 or BD85_RS22915
   MetaNetX MNXR603

20. dihydroneopterin aldolase, EC 4.1.2.25
   Dihydroneopterin => 2-Amino-4-hydroxy-6-hydroxymethyl-7,8-dihydropteridine + glycolaldehyde  (cytosol)
   Genes: 1005544.3.3811_7.peg
   MetaNetX MNXR1567

21. 2-amino-4-hydroxy-6-hydroxymethyldihydropteridine diphosphokinase, EC 2.7.6.3
   2-Amino-4-hydroxy-6-hydroxymethyl-7,8-dihydropteridine + ATP => 2-Amino-4-hydroxy-6-hydroxymethyl-7,8-dihydropteridine diphosphate + AMP + H+  (cytosol)
   Genes: 1005544.3.131.peg
   MetaNetX MNXR55638

22. Meso-diaminopimelate D-dehydrogenase, EC 1.4.1.16
   meso-2,6-Diaminoheptanedioate + H2O + NADP+ <=> H+ + L-2-Amino-6-oxopimelate + NADPH + Ammonium  (cytosol)
   Genes: 1005544.3.3558.peg
   MetaNetX MNXR93769

23. Dihydroneopterin triphosphate pyrophosphatase, EC 3.6.1.-
   7,8-dihydroneopterin 3-triphosphate(4-) + H2O => Dihydroneopterin monophosphate + H+ + Diphosphate  (cytosol)
   MetaNetX MNXR1717

24. Dihydroneopterin monophosphate dephosphorylase, EC 3.6.1.-
   Dihydroneopterin monophosphate + H2O => Dihydroneopterin + phosphate  (cytosol)
   MetaNetX MNXR1716

25. 5-Formethyltetrahydrofolate Cyclo-Ligase, EC 6.3.3.2
   5-formyltetrahydrofolate(2-) + ATP => ADP + 5,10-Methenyltetrahydrofolate + phosphate  (cytosol)
   Genes: WP_000192748.1 or BD85_RS07980
   Rhea 10491; KEGG R02301; MetaNetX MNXR99668

26. GTP 7, 8-8, 9-Dihydrolase, EC 3.5.4.16
   GTP + H2O => Formamidopyrimidine nucleoside triphosphate  (cytosol)
   Genes: BD85_RS11780 or (BD85_RS03950 or WP_001065705.1)
   MetaNetX MNXR2834

27. Formamidopyrimidine Nucleoside Triphosphate 7, 8-8, 9-Dihydrolase, EC 3.5.4.16
   Formamidopyrimidine nucleoside triphosphate + H2O => 2,5-Diaminopyrimidine nucleoside triphosphate + Formate + H+  (cytosol)
   Genes: BD85_RS11780 or (BD85_RS03950 or WP_001065705.1)
   MetaNetX MNXR85297

28. GTP 7, 8-8, 9-Dihydrolase, EC 3.5.4.16
   2,5-Diaminopyrimidine nucleoside triphosphate => 2,5-Diamino-6-(5-triphosphoryl-3,4-trihydroxy-2-oxopentyl)- amino-4-oxopyrimidine  (cytosol)
   Genes: BD85_RS11780 or (WP_001065705.1 or BD85_RS03950)
   MetaNetX MNXR74388

29. 2-Amino-4-Hydroxy-6- (Erythro-1, 2, 3-Trihydroxypropyl) Dihydropteridine Triphosphate 7, 8-8, 9-Dihydrolase, EC 3.5.4.16
   7,8-dihydroneopterin 3-triphosphate(4-) + H2O => 2,5-Diamino-6-(5-triphosphoryl-3,4-trihydroxy-2-oxopentyl)- amino-4-oxopyrimidine  (cytosol)
   Genes: BD85_RS11780 or (BD85_RS03950 or WP_001065705.1)
   MetaNetX MNXR74304

Genes: WP_000004459.1, BD85_RS06235, 1005544.3.1415.peg, 1005544.3.2251_22.peg, 1005544.3.4092_21.peg, WP_001301493.1, BD85_RS22915, 1005544.3.3558.peg, BD85_RS15325, BD85_RS24685, WP_000624372.1, 1005544.3.34_12.peg, 1005544.3.2971_11_19.peg, 1005544.3.3811_7.peg, BD85_RS06700, WP_000764731.1, WP_000445231.1, 1005544.3.3934.peg, BD85_RS09890, WP_001028610.1, BD85_RS11020, WP_000192748.1, BD85_RS07980, WP_000555853.1, BD85_RS17340, 1005544.3.131.peg, BD85_RS02615, WP_001008791.1, BD85_RS22175, BD85_RS11780, BD85_RS03950, WP_001065705.1

Subsystem: Folate metabolism